Lactobacillus plantarum strain RI-408 (Tjmoutinho/Lactobacillus): Alanine, aspartate and glutamate metabolism
Organism: Lactiplantibacillus plantarum
15 reactions and 22 genes.
The model file names no subsystems; reactions are grouped by the subsystem or pathway that their identifiers have in BiGG, VMH, KEGG or MetaCyc, so a group may be only a fragment of its pathway.

- H2O + NADP + 4-Oxobutanoate => NADPH + Succinate + 2 H+ in the cytosol. Succinate-semialdehyde:NADP+ oxidoreductase (EC 1.2.1.16, 1.2.1.79), encoded by 1590_._366_._peg_._1179.
- H2O + N-Acetyl-L-aspartate <=> Acetate + L-Aspartate in the cytosol. N-Acetyl-L-aspartate amidohydrolase (EC 3.5.1.15), encoded by 1590_._366_._peg_._1426 or 1590_._366_._peg_._6.
- H2O + O2 + L-Aspartate => NH3 + H2O2 + Oxaloacetate in the cytosol. L-Aspartic acid:oxygen oxidoreductase (deaminating) (EC 1.4.3.16, 1.4.3.2), encoded by 1590_._366_._peg_._85.
- 2-Oxoglutarate + L-Aspartate <=> L-Glutamate + Oxaloacetate in the cytosol. L-Aspartate:2-oxoglutarate aminotransferase (EC 2.6.1.1), encoded by 1590_._366_._peg_._1315 or 1590_._366_._peg_._1316 or 1590_._366_._peg_._2012 or 1590_._366_._peg_._2425 or 1590_._366_._peg_._2730 or 1590_._366_._peg_._2732 or 1590_._366_._peg_._916.
- ATP + NH3 + L-Glutamate => ADP + Phosphate + L-Glutamine + H+ in the cytosol. L-Glutamate:ammonia ligase (ADP-forming) (EC 6.3.1.2), encoded by 1590_._366_._peg_._2211.
- H2O + ATP + L-Aspartate + L-Glutamine => PPi + AMP + L-Glutamate + 2 H+ + L-Asparagine in the cytosol. L-aspartate:L-glutamine amido-ligase (AMP-forming) (EC 6.3.5.4), encoded by 1590_._366_._peg_._1396 or 1590_._366_._peg_._3008.
- H2O + NADP + L-Glutamate <=> NADPH + NH3 + 2-Oxoglutarate + H+ in the cytosol. L-Glutamate:NADP+ oxidoreductase (deaminating) (EC 1.4.1.3, 1.4.1.4), encoded by 1590_._366_._peg_._494.
- L-Glutamate + H+ => CO2 + GABA in the cytosol. L-glutamate 1-carboxy-lyase (4-aminobutanoate-forming) (EC 4.1.1.15), encoded by 1590_._366_._peg_._76.
- H2O + L-Asparagine => NH3 + L-Aspartate in the cytosol. L-Asparagine amidohydrolase (EC 3.5.1.1, 3.5.1.38), encoded by 1590_._366_._peg_._1216.
- ATP + NH3 + L-Aspartate => PPi + AMP + 2 H+ + L-Asparagine in the cytosol. L-Aspartate:ammonia ligase (AMP-forming) (EC 6.3.1.1, 6.3.5.4), encoded by 1590_._366_._peg_._1376.
- ATP + L-Aspartate + Citrulline <=> PPi + AMP + 2 H+ + L-Argininosuccinate in the cytosol. L-Citrulline:L-aspartate ligase (AMP-forming) (EC 6.3.4.5), encoded by 1590_._366_._peg_._235.
- L-Argininosuccinate <=> L-Arginine + Fumarate in the cytosol. 2-(Nomega-L-arginino)succinate arginine-lyase (fumarate-forming) (EC 4.3.2.1), encoded by 1590_._366_._peg_._236.
- L-Aspartate <=> NH3 + Fumarate in the cytosol. L-Aspartate ammonia-lyase (EC 3.5.1.38, 4.3.1.1), encoded by 1590_._366_._peg_._2125.
- H2O + NAD + 4-Oxobutanoate => NADH + Succinate + 2 H+ in the cytosol. Succinate-semialdehyde:NAD+ oxidoreductase (EC 1.2.1.16, 1.2.1.24), encoded by 1590_._366_._peg_._1179.
- H2O + 2 ATP + CO2 + NH3 <=> 2 ADP + Phosphate + 3 H+ + Carbamoylphosphate in the cytosol. Carbon-dioxide:ammonia ligase (ADP-forming,carbamate-phosphorylating) (EC 6.3.4.16, 6.3.4.16-), encoded by 1590_._366_._peg_._331.